Glycerol Metabolism (SMP0443385)

Organism: Fusobacterium nucleatum subsp. animalis 7_1
Category: Metabolite Pathway / Metabolic
Propagated by homology from SMP0000931

Description:
Glycerol metabolism starts with glycerol is introduced into the cytoplasm through a glycerol channel GlpF Glycerol is then phosphorylated through an ATP mediated glycerol kinase resulting in a Glycerol 3-phosphate. This compound can also be obtained through a glycerophosphodiester reacting with water through a glycerophosphoryl diester phosphodiesterase or it can also be introduced into the cytoplasm through a glycerol-3-phosphate:phosphate antiporter. Glycerol 3-phosphate is then metabolized into a dihydroxyacetone phosphate in both aerobic or anaerobic conditions. In anaerobic conditions the metabolism is done through the reaction of glycerol 3-phosphate with a menaquinone mediated by a glycerol-3-phosphate dehydrogenase protein complex. In aerobic conditions, the metabolism is done through the reaction of glycerol 3-phosphate with ubiquinone mediated by a glycerol-3-phosphate dehydrogenase [NAD(P]+]. Dihydroxyacetone phosphate is then introduced into the fructose metabolism by turning a dihydroxyacetone into an isomer through a triosephosphate isomerase resulting in a D-glyceraldehyde 3-phosphate which in turn reacts with a phosphate through a NAD dependent Glyceraldehyde 3-phosphate dehydrogenase resulting in a glyceric acid 1,3-biphosphate. This compound is desphosphorylated by a phosphoglycerate kinase resulting in a 3-phosphoglyceric acid.This compound in turn can either react with a 2,3-bisphosphoglycerate-independent phosphoglycerate mutase or a 2,3-bisphosphoglycerate-independent phosphoglycerate mutase resulting in a 2-phospho-D-glyceric acid. This compound interacts with an enolase resulting in a phosphoenolpyruvic acid and water. Phosphoenolpyruvic acid can react either through a AMP driven phosphoenoylpyruvate synthase or a ADP driven pyruvate kinase protein complex resulting in a pyruvic acid. Pyruvic acid reacts with CoA through a NAD driven pyruvate dehydrogenase complex resulting in a carbon dioxide and a Acetyl-CoA which gets incorporated into the TCA cycle pathway.